KBase model GCF_000757825.1: Alternate Carbon Metabolism
Organism: Cedecea neteri
8 reactions and 10 genes.
The model file names no subsystems; reactions are grouped by the subsystem or pathway that their identifiers have in BiGG, VMH, KEGG or MetaCyc, so a group may be only a fragment of its pathway.

reaction | equation | compartment | EC | gene rule | PMID
rxn00816_c0: Lactose galactohydrolase | H2O + LACT <-> D-Glucose + Galactose | cytosol | 3.2.1.108, 3.2.1.23 | JT31_RS00900 | -
rxn08129_c0: Amylomaltase (maltohexaose) | Maltose + Maltohexaose <-> D-Glucose + Maltoheptaose | cytosol | 2.4.1.25 | JT31_RS13560 | -
rxn08943_c0: Maltodextrin phosphorylase (maltoheptaose) | Phosphate + Maltoheptaose <-> Glucose-1-phosphate + Maltohexaose | cytosol | - | JT31_RS13555 | -
rxn08941_c0: Maltodextrin phosphorylase (maltopentaose) | Phosphate + Maltopentaose <-> Glucose-1-phosphate + Maltotetraose | cytosol | - | JT31_RS13555 | -
rxn08942_c0: Maltodextrin phosphorylase (maltohexaose) | Phosphate + Maltohexaose <-> Glucose-1-phosphate + Maltopentaose | cytosol | - | JT31_RS13555 | -
rxn01133_c0: Acetyl-CoA:maltose O-acetyltransferase | Acetyl-CoA + Maltose -> CoA + Acetyl-maltose | cytosol | 2.3.1.79 | JT31_RS17790 | -
rxn00546_c0: D-Mannitol-1-phosphate:NAD+ 5-oxidoreductase | NAD + D-mannitol-1-phosphate <-> NADH + H+ + D-fructose-6-phosphate | cytosol | 1.1.1.17 | JT31_RS13050 | -
rxn08025_c0: Arbutin 6-phosphate glucohydrolase | H2O + Arbutin-6P <-> D-glucose-6-phosphate + Quinol | cytosol | 3.2.1.86 | JT31_RS15780 and JT31_RS05710 and JT31_RS02725 and JT31_RS09315 and JT31_RS19705 | -

Genes: JT31_RS00900, JT31_RS13555, JT31_RS17790, JT31_RS13050, JT31_RS15780, JT31_RS05710, JT31_RS02725, JT31_RS09315, JT31_RS19705, JT31_RS13560